AGORA2 Escherichia coli LT 68: Phenylalanine metabolism
Organism: Escherichia coli LT 68
26 reactions and 30 genes.

1. 3-hydroxycinnamate hydroxylase, EC 1.14.13.-
   3-hydroxycinnamic acid + proton + Nicotinamide adenine dinucleotide - reduced + O2 → 2,3-dihydroxicinnamic acid + Water + Nicotinamide adenine dinucleotide  (cytosol)
   Genes: ECLT68_4486

2. 3-(3-hydroxy-phenyl)propionate hydroxylase, EC 1.14.13.-
   3-(3-hydroxy-phenyl)propionate + proton + Nicotinamide adenine dinucleotide - reduced + O2 → 3-(2,3-Dihydroxyphenyl)propanoate + Water + Nicotinamide adenine dinucleotide  (cytosol)
   Genes: ECLT68_4486

3. Cinnamate dioxygenase, EC 1.14.12.19, 1.14.12.-
   trans-Cinnamate + proton + Nicotinamide adenine dinucleotide - reduced + O2 → cis-3-(3-carboxyethenyl)-3,5-cyclohexadiene-1,2-diol + Nicotinamide adenine dinucleotide  (cytosol)
   Genes: ECLT68_5075 or ECLT68_5074

4. 2,3-dihydroxycinnamate dehydrogenase, EC 1.3.1.87
   cis-3-(3-carboxyethenyl)-3,5-cyclohexadiene-1,2-diol + Nicotinamide adenine dinucleotide → 2,3-dihydroxicinnamic acid + proton + Nicotinamide adenine dinucleotide - reduced  (cytosol)
   Genes: ECLT68_5072

5. 3-deoxy-D-arabino-heptulosonate 7-phosphate synthetase, EC 4.1.2.15
   D-Erythrose 4-phosphate + Water + Phosphoenolpyruvate → 2-Dehydro-3-deoxy-D-arabino-heptonate 7-phosphate + hydrogenphosphate  (cytosol)
   Genes: unknown gene and (ECLT68_5667 or ECLT68_4946 or ECLT68_2490) and unknown gene

6. 3-dehydroquinate synthase, EC 4.2.3.4
   2-Dehydro-3-deoxy-D-arabino-heptonate 7-phosphate → 3-Dehydroquinate + hydrogenphosphate  (cytosol)
   Genes: ECLT68_1232

7. 3-dehydroquinate dehydratase, irreversible, EC 4.2.1.10
   3-Dehydroquinate → 3-Dehydroshikimate + Water  (cytosol)
   Genes: ECLT68_5651 or ECLT68_1802

8. shikimate dehydrogenase, EC 1.1.1.25
   3-Dehydroshikimate + proton + Nicotinamide adenine dinucleotide phosphate - reduced ⇌ Nicotinamide adenine dinucleotide phosphate + Shikimate  (cytosol)
   Genes: ECLT68_1132 or ECLT68_5650

9. shikimate kinase, EC 2.7.1.71
   ATP + Shikimate → ADP + proton + Shikimate 5-phosphate  (cytosol)
   Genes: 670890.3.1174_1.peg

10. 3-phosphoshikimate 1-carboxyvinyltransferase, EC 2.5.1.19
   Phosphoenolpyruvate + Shikimate 5-phosphate ⇌ 5-O-(1-Carboxyvinyl)-3-phosphoshikimate + hydrogenphosphate  (cytosol)
   Genes: 670890.3.540_6.peg

11. chorismate synthase, EC 4.2.3.5
   5-O-(1-Carboxyvinyl)-3-phosphoshikimate → chorismate + hydrogenphosphate  (cytosol)
   Genes: 670890.3.5107_9.peg

12. chorismate mutase, EC 5.4.99.5
   chorismate → Prephenate  (cytosol)
   Genes: 670890.3.2383_10_23.peg or 670890.3.2384_10_13.peg or 670890.3.4456_10.peg

13. L-arogenate:2-oxoglutarate aminotransferase, EC 2.6.1.57
   L-Arogenate + Oxaloacetate ⇌ L-aspartate + Prephenate  (cytosol)
   Genes: 670890.3.2657_20.peg or 670890.3.3980_16.peg or 670890.3.5138_21.peg or 670890.3.5139_21.peg or 670890.3.520_21.peg

14. prephenate dehydratase, EC 4.2.1.51
   proton + Prephenate → Carbon dioxide + Water + keto-phenylpyruvate  (cytosol)
   Genes: 670890.3.2384_10_13.peg

15. Phenylalanine Transaminase, EC 2.6.1.1, 2.6.1.42, 2.6.1.5, 2.6.1.57, 2.6.1.58, 2.6.1.9
   2-Oxoglutarate + L-phenylalanine ⇌ L-glutamate + keto-phenylpyruvate  (cytosol)
   Genes: 670890.3.2657_20.peg or 670890.3.3980_16.peg or 670890.3.5138_21.peg or 670890.3.5139_21.peg or 670890.3.520_21.peg

16. 2-hydroxy-6-ketonona-2,4-dienedioic acid hydrolase, EC 3.7.1.-
   Water + 2-Hydroxy-6-oxonona-2,4-diene-1,9-dioate → proton + 2-Oxopent-4-enoate + Succinate  (cytosol)
   Genes: ECLT68_4484

17. 2-oxopent-4-enoate hydratase, EC 4.2.1.80
   Water + 2-Oxopent-4-enoate → 4-Hydroxy-2-oxopentanoate  (cytosol)
   Genes: ECLT68_4483

18. 4-hydroxy-2-oxopentanoate aldolase, EC 4.1.3.39
   4-Hydroxy-2-oxopentanoate → Acetaldehyde + Pyruvate  (cytosol)
   Genes: ECLT68_4481

19. 2-hydroxy-6-ketononotrienedioate hydrolase, EC 3.7.1.14
   Water + 2-hydroxy-6-ketononatrienedioate → Fumarate + proton + 2-Oxopent-4-enoate  (cytosol)
   Genes: ECLT68_4484

20. Melilotate 3-monooxygenase, EC 1.14.13.4
   proton + Melilotate + Nicotinamide adenine dinucleotide - reduced + O2 → 3-(2,3-Dihydroxyphenyl)propanoate + Water + Nicotinamide adenine dinucleotide  (cytosol)
   Genes: ECLT68_4486

21. Phenylpropanoate Dioxygenase, EC 1.14.12.19
   proton + Nicotinamide adenine dinucleotide - reduced + O2 + Phenylpropanoate → cis-3-(3-carboxyethyl)-3,5-cyclohexadiene-1,2-diol + Nicotinamide adenine dinucleotide  (cytosol)
   Genes: ECLT68_5075 or ECLT68_5074 or (ECLT68_5071 and ECLT68_5073)

22. 2,3-dihydroxyphenylpropionate dehydrogenase, EC 1.3.1.87
   cis-3-(3-carboxyethyl)-3,5-cyclohexadiene-1,2-diol + Nicotinamide adenine dinucleotide → 3-(2,3-Dihydroxyphenyl)propanoate + proton + Nicotinamide adenine dinucleotide - reduced  (cytosol)
   Genes: ECLT68_5072

23. Phenylacetaldehyde:NAD+ Oxidoreductase Phenylalanine Metabolism Styrene Degradation, EC 1.2.1.5
   Water + Nicotinamide adenine dinucleotide + phenylacetaldehyde → 2 proton + Nicotinamide adenine dinucleotide - reduced + phenylacetate  (cytosol)
   Genes: ECLT68_2652

24. Phenylacetate Coenzyme A Ligase, EC 6.2.1.30
   ATP + Coenzyme A + phenylacetate → AMP + phenylacetyl-CoA(4-) + Diphosphate  (cytosol)
   Genes: ECLT68_2638

25. predicted multicomponent oxygenase/reductase subunit for phenylacetic acid degradation, EC 1.14.13.149
   Water + O2 + phenylacetyl-CoA(4-) → cis-dihydrodiol derivative of phenylacetyl-CoA  (cytosol)

26. Beta-ketoadipyl-CoA thiolase, EC 2.3.1.16
   Coenzyme A + cis-dihydrodiol derivative of phenylacetyl-CoA + Water → Acetyl-CoA + 3-hydroxyadipyl-CoA  (cytosol)

Genes: ECLT68_4486, 670890.3.2383_10_23.peg, 670890.3.2384_10_13.peg, 670890.3.4456_10.peg, 670890.3.5107_9.peg, ECLT68_5075, ECLT68_5074, ECLT68_5667, ECLT68_4946, ECLT68_2490, ECLT68_5072, ECLT68_1232, ECLT68_5651, ECLT68_1802, ECLT68_4484, ECLT68_4481, 670890.3.2657_20.peg, 670890.3.3980_16.peg, 670890.3.5138_21.peg, 670890.3.5139_21.peg, 670890.3.520_21.peg, ECLT68_4483, ECLT68_2638, ECLT68_5071, ECLT68_5073, 670890.3.540_6.peg, ECLT68_1132, ECLT68_5650, 670890.3.1174_1.peg, ECLT68_2652